# Cardiolipin Biosynthesis CL(10:0/10:0/i-18:0/i-19:0) (SMP0175824, PW177516)

Organism: Homo sapiens
Category: Metabolic

## Description
Cardiolipin (CL) is an important component of the inner mitochondrial membrane where it constitutes about 20% of the total lipid composition. It is essential for the optimal function of numerous enzymes that are involved in mitochondrial energy metabolism (Wikipedia). Cardiolipin biosynthesis occurs mainly in the mitochondria, but there also exists an alternative synthesis route for CDP-diacylglycerol that takes place in the endoplasmic reticulum. This second route may supplement this pathway. All membrane-localized enzymes are coloured dark green in the image. First, dihydroxyacetone phosphate (or glycerone phosphate) from glycolysis is used by the cytosolic enzyme glycerol-3-phosphate dehydrogenase [NAD(+)] to synthesize sn-glycerol 3-phosphate. Second, the mitochondrial outer membrane enzyme glycerol-3-phosphate acyltransferase esterifies an acyl-group to the sn-1 position of sn-glycerol 3-phosphate to form 1-acyl-sn-glycerol 3-phosphate (lysophosphatidic acid or LPA). Third, the enzyme 1-acyl-sn-glycerol-3-phosphate acyltransferase converts LPA into phosphatidic acid (PA or 1,2-diacyl-sn-glycerol 3-phosphate) by esterifying an acyl-group to the sn-2 position of the glycerol backbone. PA is then transferred to the inner mitochondrial membrane to continue cardiolipin synthesis. Fourth, magnesium-dependent phosphatidate cytidylyltransferase catalyzes the conversion of PA into CDP-diacylglycerol. Fifth, CDP-diacylglycerol--glycerol-3-phosphate 3-phosphatidyltransferase synthesizes phosphatidylglycerophosphate (PGP). Sixth, phosphatidylglycerophosphatase and protein-tyrosine phosphatase dephosphorylates PGP to form phosphatidylglycerol (PG). Last, cardiolipin synthase catalyzes the synthesis of cardiolipin by transferring a phosphatidyl group from a second CDP-diacylglycerol to PG. It requires a divalent metal cation cofactor.

## Reactions among these elements
1. Dihydroxyacetone phosphate + NADH => Glycerol 3-phosphate + NAD; catalysed by Glycerol-3-phosphate dehydrogenase [NAD(+)], cytoplasmic (GPD1)
2. Decanoyl-CoA + Glycerol 3-phosphate => Coenzyme A + LysoPA(10:0/0:0); catalysed by Glycerol-3-phosphate acyltransferase (GPAM), glycerol-3-phosphate acyltransferase
3. LysoPA(10:0/0:0) + Decanoyl-CoA => Coenzyme A + PA(10:0/10:0); catalysed by 1-Acyl-sn-glycerol-3-phosphate acyltransferase epsilon

## Proteins
Glycerol-3-phosphate dehydrogenase [NAD(+)], cytoplasmic (GPD1, P21695); 1-Acyl-sn-glycerol-3-phosphate acyltransferase epsilon (AGPAT5, Q9NUQ2); Phosphatidate cytidylyltransferase 2 (CDS2, O95674); CDP-diacylglycerol--glycerol-3-phosphate 3-phosphatidyltransferase, mitochondrial (PGS1, Q32NB8); Phosphatidylglycerophosphatase and protein-tyrosine phosphatase 1 (PTPMT1, Q8WUK0); Cardiolipin synthase (CRLS1, Q9UJA2); Glycerol-3-phosphate acyltransferase

## Genes in the diagram
GPAM

## Metabolites
CDP-DG(10:0/10:0); CDP-DG(i-18:0/i-19:0); Coenzyme A; Cytidine monophosphate; Cytidine triphosphate; Decanoyl-CoA; Dihydroxyacetone phosphate; Glycerol 3-phosphate; Hydrogen Ion; LysoPA(10:0/0:0); NAD; NADH; PA(10:0/10:0); PG(16:0/16:0); PGP(10:0/10:0); Phosphate; Pyrophosphate; Water

## References
PMID 16678169, PMID 21173190, PMID 22409430, PMID 18238778, PMID 16460752, PMID 24549054, PMID 7772607, PMID 14702039, PMID 17974005